pyridoxal 5'-phosphate salvage I in an organism or community that the file does not name
Subsystem of BV (cumbof/muODE), a genome-scale metabolic model of an organism or community that the file does not name. It holds 5 reactions.

1. Pyridoxamine-5'-phosphate:oxygen oxidoreductase (deaminating) (rxn00208_c0), EC 1.4.3.5
   H2O + O2 + Pyridoxamine phosphate → NH3 + H2O2 + Pyridoxal phosphate  (cytosol)

2. pyridoxine 5'-phosphate oxidase (anaerboic (rxn09071_c0), EC 1.4.3.5
   NAD + Pyridoxine phosphate ⇌ H+ + NADH + Pyridoxal phosphate  (cytosol)

3. Pyridoxine 5-phosphate:oxygen oxidoreductase (deaminating) (rxn00209_c0), EC 1.4.3.5
   O2 + Pyridoxine phosphate → H2O2 + Pyridoxal phosphate  (cytosol)

4. Pyridoxamine:oxygen oxidoreductase (deaminating) (rxn01251_c0), EC 1.4.3.5
   H2O + O2 + PM → NH3 + H2O2 + Pyridoxal  (cytosol)

5. Pyridoxine:oxygen oxidoreductase (deaminating) (rxn01252_c0), EC 1.4.3.5
   O2 + Pyridoxol → H2O2 + Pyridoxal  (cytosol)